Path2Models BMID000000141319: D-Glutamine and D-glutamate metabolism
Organism: Staphylococcus aureus (strain Newman)
6 reactions and 7 genes.
The model assigns no subsystems; reactions are grouped by the KEGG pathway of their KEGG reaction, so a group may be only a fragment of its pathway. Arrows are two-way because the pipeline did not curate directions.

reaction | equation | compartment | EC | gene rule | PMID
UDP-N-acetylmuramoyl-L-alanine:D-glutamate ligase(ADP-forming) | H(+) + ADP + phosphate + UDP-N-acetylmuramoyl-L-alanyl-D-glutamate(4-) ⇌ UDP-N-acetylmuramoyl-L-alaninate(3-) + ATP + D-glutamate | intracellular | 6.3.2.9 | NWMN_1093 | -
glutamate racemase | L-glutamate ⇌ D-glutamate | intracellular | 5.1.1.3 | NWMN_1063 | -
UDP-N-acetylmuramate:L-alanine ligase (ADP-forming) | H(+) + UDP-N-acetylmuramoyl-L-alaninate(3-) + ADP + phosphate ⇌ ATP + L-alanine zwitterion + UDP-N-acetyl-alpha-D-muramate | intracellular | 6.3.2.8 | NWMN_1633 | -
L-Glutamine amidohydrolase | H2O + L-glutamine zwitterion ⇌ NH4(+) + L-glutamate | intracellular | 1.4.1.13, 1.4.7.1, 3.5.1.2, 3.5.1.38, 4.3.3.6, 6.3.5.4, 6.3.5.5 | NWMN_1217 | -
L-glutamate:NAD+ oxidoreductase (deaminating) | H2O + NAD(+) + L-glutamate ⇌ H(+) + NADH(2-) + NH4(+) + 2-oxoglutarate | intracellular | 1.4.1.2, 1.4.1.3, 1.4.1.4 | NWMN_0828 or NWMN_0436 or NWMN_0437 | -
L-Glutamate:NADP+ oxidoreductase (deaminating) | H2O + NADP(+) + L-glutamate ⇌ H(+) + NH4(+) + 2-oxoglutarate + NADPH | intracellular | 1.4.1.13, 1.4.1.2, 1.4.1.3, 1.4.1.4 | NWMN_0436 or NWMN_0437 or NWMN_0828 | -

Genes: NWMN_0828, NWMN_0436, NWMN_0437, NWMN_1633, NWMN_1093, NWMN_1063, NWMN_1217